KBase model GCF_000092505.1: Amino sugar and nucleotide sugar metabolism
Organism: Leuconostoc kimchii IMSNU 11154
9 reactions and 8 genes.
The model file names no subsystems; reactions are grouped by the subsystem or pathway that their identifiers have in BiGG, VMH, KEGG or MetaCyc, so a group may be only a fragment of its pathway.

reaction | equation | compartment | EC | gene rule | PMID
N-Acetyl-D-glucosamine-6-phosphate amidohydrolase | H2O + N-Acetyl-D-glucosamine 6-phosphate <=> Acetate + D-Glucosamine phosphate | cytosol | 3.5.1.25 | LKI_RS08055 | -
D-glucosamine-6-phosphate aminohydrolase (ketol isomerizing) | H2O + D-Glucosamine phosphate => NH3 + D-fructose-6-phosphate | cytosol | 3.5.99.6 | LKI_RS05280 | -
D-Glucosamine 1-phosphate 1,6-phosphomutase | D-Glucosamine1-phosphate <=> D-Glucosamine phosphate | cytosol | 5.4.2.10 | LKI_RS08560 | -
UDP-N-acetylmuramate:NADP+ oxidoreductase | NADP + UDP-MurNAc <=> NADPH + H+ + UDP-N-acetylglucosamine enolpyruvate | cytosol | 1.1.1.158, 1.3.1.98 | LKI_RS08540 | -
Phosphoenolpyruvate:UDP-N-acetyl-D-glucosamine 1-carboxyvinyl-transferase | UDP-N-acetylglucosamine + Phosphoenolpyruvate <=> Phosphate + UDP-N-acetylglucosamine enolpyruvate | cytosol | 2.5.1.7 | LKI_RS05795 | -
Acetyl-CoA:D-glucosamine-1-phosphate N-acetyltransferase | Acetyl-CoA + D-Glucosamine1-phosphate => CoA + H+ + N-Acetyl-D-glucosamine1-phosphate | cytosol | 2.3.1.157 | LKI_RS08235 | -
UTP:N-acetyl-alpha-D-glucosamine-1-phosphate uridylyltransferase | UTP + N-Acetyl-D-glucosamine1-phosphate <=> PPi + UDP-N-acetylglucosamine | cytosol | 2.7.7.23 | LKI_RS08235 | -
UDP-N-acetyl-D-glucosamine 4-epimerase | UDP-N-acetylglucosamine <=> UDP-N-acetyl-D-galactosamine | cytosol | 5.1.3.2, 5.1.3.7 | LKI_RS07430 and LKI_RS07155 | -
UDP-N-acetyl-D-glucosamine 2-epimerase | UDP-N-acetylglucosamine => UDP-N-acetyl-D-mannosamine | cytosol | 5.1.3.14 | - | -